Pantoea.dispersa_19_model (LanCong07/maize): Exchange and demand reactions
Organism: Pantoea dispersa
2 reactions.

Boundary reactions, extracellular space, both ways: Cellobiose; Melibiose.